Pichia pastoris (Schwebus/DTU_Biobuilders_2021): Amino sugar and nucleotide sugar metabolism
Organism: Komagataella pastoris
9 reactions and 12 genes.

1. NADH:ferricytochrome-b5 oxidoreductase (r269)
   NADH_C21H29N7O14P2 + 2 Ferricytochrome b5 => NAD+_C21H28N7O14P2 + H+_H + 2 Ferrocytochrome b5  (cytosol)
   Genes: PAS_chr4_0149

2. tRNA-dihydrouridine synthase (r1)
   H+_H + NADPH_C21H30N7O17P3 + Uridine_C9H12N2O6 => NADP+_C21H29N7O17P3 + 3,4-dihydrouridine  (cytosol)
   Genes: PAS_chr1-4_0247 or PAS_FragB_0019

3. acetyl-CoA:D-glucosamine-6-phosphate N-acetyltransferase (r390)
   Acetyl-CoA_C23H38N7O17P3S + D-Glucosamine 6-phosphate_C6H14NO8P <=> CoA_C21H36N7O16P3S + N-Acetyl-D-glucosamine 6-phosphate_C8H16NO9P  (cytosol)
   Genes: PAS_chr4_0060

4. N-Acetyl-D-glucosamine 1-phosphate 1,6-phosphomutase (r991)
   N-Acetyl-D-glucosamine 6-phosphate_C8H16NO9P <=> N-Acetyl-alpha-D-glucosamine 1-phosphate_C8H16NO9P  (cytosol)
   Genes: PAS_chr1-1_0067

5. UTP:N-acetyl-alpha-D-glucosamine-1-phosphate uridylyltransferase (r636)
   UTP_C9H15N2O15P3 + N-Acetyl-alpha-D-glucosamine 1-phosphate_C8H16NO9P <=> Diphosphate_P2H4O7 + UDP-N-acetyl-D-glucosamine_C17H27N3O17P2  (cytosol)
   Genes: PAS_chr3_0676

6. UTP:1-Phospho-alpha-D-galacturonate uridylyltransferase (r626)
   Diphosphate_P2H4O7 + UDP-D-galacturonate_C15H22N2O18P2 <=> UTP_C9H15N2O15P3 + 1-Phospho-alpha-D-galacturonate_C6H11O10P  (cytosol)
   Genes: PAS_chr2-1_0512

7. UDP-N-acetyl-D-glucosamine:chitin (r457)
   UDP-N-acetyl-D-glucosamine_C17H27N3O17P2 [cytosol] => UDP_C9H14N2O12P2 [cytosol] + Chitin_(C8H13NO5)n [extracellular]
   Genes: PAS_chr1-1_0393 or PAS_chr2-2_0094 or PAS_chr2-1_0065

8. Chitin amidohydrolase (r792)
   H2O_H2O + Chitin_(C8H13NO5)n => Chitosan_C12H24N2O9(C6H11NO4)n + Acetate_C2H4O2  (extracellular)
   Genes: PAS_chr1-1_0103

9. [1,4-(N-Acetyl-beta-D-glucosaminyl)]n glycanohydrolase (r757)
   H2O_H2O => N-Acetyl-D-glucosamine_C8H15NO6  (cytosol)
   Genes: PAS_chr3_0107